Pathway: ABC transporters - Listeria monocytogenes N53-1 (serotype 1/2a)
KEGG pathway lmob02010
Organism: Listeria monocytogenes N53-1 (serotype 1/2a) (Prokaryotes > Bacteria > Bacilli > Listeria)
The steps and any description are KEGG's general ones. This genome's genes are matched to them by orthology.
Class: Environmental Information Processing > Membrane transport

[Interactions and regulation (reference wiring, genes placed by orthology)]
* Orthophosphate is linked to the complex of BN419_2963 [pstB] + BN419_2966 [pstA] + BN419_2967 [pstC] + BN419_2968 [pstS] (relation type not given).
* L-Glutamine is linked to the complex of BN419_1018 [glnQ] + BN419_1016 [glnH] (relation type not given).
* Teichoic acid is linked to the complex of BN419_1290 [tagH] + BN419_1289 [tagG] (relation type not given).
* Hemine is linked to the complex of BN419_2827 [hrtA]/BN419_3064 [hrtA] + BN419_3066 [hrtB]/BN419_2826 [hrtB] (relation type not given).
* Spermidine/Putrescine is linked to the complex of BN419_0946 [potA] + BN419_0947 [potB] + BN419_0949 [potC] + BN419_0950 [potD] (relation type not given).
* Molybdate is linked to the complex of BN419_1253 [modC] + BN419_1254 [modB] + BN419_1255 [modA] (relation type not given).
* L-Cystine is linked to the complex of BN419_2781 [tcyN] + BN419_2782 [tcyM] + BN419_2783 [tcyL] + BN419_2784 [tcyK] (relation type not given).
* Bacitracin is linked to the complex of BN419_2099 [bceA]/BN419_2551 [bceA] + BN419_2552 [bceB]/BN419_2098 [bceB] (relation type not given).
* L-Arginine/L-Lysine/L-Histidine is linked to the complex of BN419_2706 [artQ] + BN419_2708 [artR] (relation type not given).
* Maltose/Maltodextrin is linked to BN419_0322 [msmX] (relation type not given).
* Betaine/Choline/L-Proline is linked to the complex of BN419_1226 [proV] + BN419_1227 [proW] + BN419_1229 [proX] (relation type not given).
* Betaine/Choline/L-Proline is linked to the complex of BN419_1664 [opuA]/BN419_1672 [opuA] + BN419_1668 [opuBD]/BN419_1670 [opuBD] + BN419_1665 [opuC]/BN419_1669 [opuC] (relation type not given).
* Galactose oligosaccharide/Cyclomaltodextrin/Maltodextrin is linked to the complex of BN419_0322 [msmX] + BN419_2561 [ganQ] + BN419_2563 [ganP] + BN419_2564 [cycB] (relation type not given).
* Melibiose/Raffinose/Isomaltotriose is linked to BN419_0322 [msmX] (relation type not given).
* Mannitol/D-Sorbitol is linked to BN419_0322 [msmX] (relation type not given).
* D-Methionine is linked to the complex of BN419_0332 [metN]/BN419_2875 [metN] + BN419_0331 [metI]/BN419_2874 [metI] + BN419_0333 [metQ]/BN419_2873 [metQ] (relation type not given).
* Sucrose/Maltose/alpha,alpha-Trehalose is linked to BN419_0322 [msmX] (relation type not given).
* Aldotetraouronic acid is linked to the complex of BN419_2413 [lplC] + BN419_2414 [lplB] + BN419_2412 [lplA] (relation type not given).
* Oligopeptide is linked to the complex of BN419_2646 [oppF] + BN419_2647 [oppD] + BN419_2648 [oppC] + BN419_2649 [oppB] + BN419_2650 [oppA] (relation type not given).
* Cellobiose is linked to BN419_0322 [msmX] (relation type not given).
* alpha-1,5-L-Arabinobiose/alpha-1,5-L-Arabinotriose/alpha-1,5-L-Arabinotetraose is linked to BN419_0322 [msmX] (relation type not given).
* Chitobiose is linked to BN419_0322 [msmX] (relation type not given).
* Manganese is linked to the complex of BN419_2227 [mntA] + BN419_2226 [mntB] + BN419_2225 [mntC] (relation type not given).
* D-Glucose/D-Mannose is linked to BN419_0322 [msmX] (relation type not given).
* Adenosine/Inosine/Uridine is linked to the complex of BN419_1629 [bmpA] + BN419_1632 [nupC] + BN419_1630 [nupA] + BN419_1631 [nupB] (relation type not given).
* Zinc cation is linked to the complex of BN419_0162 [znuC] + BN419_0165 [znuB]/BN419_1690 [znuB] + BN419_1979 [znuA] (relation type not given).
* Cobalt ion is linked to the complex of BN419_1413 [cbiQ] + BN419_1411 [cbiM] + BN419_1414 [cbiO] + BN419_1412 [cbiN] (relation type not given).
* Nickel is linked to the complex of BN419_1413 [cbiQ] + BN419_1411 [cbiM] + BN419_1414 [cbiO] (relation type not given).
* Biotin is linked to BN419_0702 [bioY] (relation type not given).
* Biotin is linked to the complex of BN419_3127 [ecfT]/BN419_3091 [ecfT] + BN419_3094 [ecfA1] + BN419_0702 [bioY] + BN419_3093 [ecfA2] (relation type not given).

[Genes]
* BN419_1255: Putative ABC transporter substrate-binding lipoprotein yvgL [K02020]
* BN419_1254: Molybdenum transport system permease protein modB [K02018]
* BN419_1253: Molybdate/tungstate import ATP-binding protein WtpC [K02017; EC 7.3.2.5]
* BN419_0950: Putrescine-binding periplasmic protein [K11069]
* BN419_0949: Spermidine/putrescine transport system permease protein PotC [K11070]
* BN419_0947: Spermidine/putrescine transport system permease protein PotB [K11071]
* BN419_0946: Spermidine/putrescine import ATP-binding protein PotA [K11072; EC 7.6.2.11]
* BN419_1229: Glycine betaine/carnitine transport binding protein GbuC [K02002]
* BN419_1227: Glycine betaine/carnitine transport permease protein GbuB [K02001]
* BN419_1226: Glycine betaine/carnitine transport ATP-binding protein GbuA [K02000; EC 7.6.2.9]
* BN419_1665: Choline-binding protein [K05845]
* BN419_1669: Carnitine transport binding protein OpuCC [K05845]
* BN419_1668: Carnitine transport permease protein OpuCD [K05846]
* BN419_1670: Carnitine transport permease protein OpuCB [K05846]
* BN419_1664: Glycine betaine/carnitine/choline transport ATP-binding protein OpuCA [K05847; EC 7.6.2.9]
* BN419_1672: Carnitine transport ATP-binding protein OpuCA [K05847; EC 7.6.2.9]
* BN419_0322: Maltodextrin import ATP-binding protein MsmX [K10112; EC 7.5.2.-]
* BN419_2564: Maltodextrin-binding protein mdxE [K15770]
* BN419_2563: Maltodextrin transport system permease protein mdxF [K15771]
* BN419_2561: Maltodextrin transport system permease protein mdxG [K15772]
* BN419_2412: Lipoprotein lipO [K17318]
* BN419_2414: Uncharacterized multiple-sugar transport system permease yteP [K17319]
* BN419_2413: Probable ABC transporter permease protein ytcP [K17320]
* BN419_1629: CD4+ T-cell-stimulating antigen [K07335]
* BN419_1631: Uncharacterized ABC transporter permease protein yufP [K23535]
* BN419_1632: Uncharacterized ABC transporter permease protein yufQ [K23536]
* BN419_1630: Uncharacterized ABC transporter ATP-binding protein YufO [K23537]
* BN419_2968: Phosphate-binding protein pstS 1 [K02040]
* BN419_2967: Probable ABC transporter permease protein yqgH [K02037]
* BN419_2966: Probable ABC transporter permease protein yqgI [K02038]
* BN419_2963: Phosphate import ATP-binding protein PstB 1 [K02036; EC 7.3.2.1]
* BN419_1016: Arginine transport system permease protein ArtQ [K10036, K10037]
* BN419_1018: Arginine transport ATP-binding protein ArtM [K10038; EC 7.4.2.1]
* BN419_2784: L-cystine-binding protein tcyK [K16957]
* BN419_2783: L-cystine transport system permease protein tcyL [K16958]
* BN419_2782: L-cystine transport system permease protein tcyM [K16959]
* BN419_2781: L-cystine import ATP-binding protein TcyN [K16960; EC 7.4.2.1]
* BN419_2706: Arginine-binding extracellular protein ArtP [K17077, K23059]
* BN419_2708: Arginine transport ATP-binding protein ArtM [K23060; EC 7.4.2.1]
* BN419_0333: D-methionine-binding lipoprotein metQ [K02073]
* BN419_2873: Methionine-binding lipoprotein metQ [K02073]
* BN419_0331: D-methionine transport system permease protein metI [K02072]
* BN419_2874: Methionine import system permease protein MetP [K02072]
* BN419_0332: Methionine import ATP-binding protein MetN 1 [K02071]
* BN419_2875: Methionine import ATP-binding protein MetN 2 [K02071]
* BN419_2650: Dipeptide-binding protein dppE [K15580]
* BN419_2649: Oligopeptide transport system permease protein oppB [K15581]
* BN419_2648: Oligopeptide transport system permease protein oppC [K15582]
* BN419_2647: Oligopeptide transport ATP-binding protein OppD [K15583]
* BN419_2646: Oligopeptide transport ATP-binding protein OppF [K10823]
* BN419_2225: Manganese-binding lipoprotein mntA [K19975]
* BN419_2226: Manganese transport system membrane protein mntC [K19976]
* BN419_2227: Manganese transport system ATP-binding protein MntB [K19973; EC 7.2.2.5]
* BN419_1979: Zinc-binding lipoprotein AdcA [K09815]
* BN419_0165: Probable zinc transport system permease protein AdcB [K09816]
* BN419_1690: Probable metal transport system membrane protein TP_0036 [K09816]
* BN419_0162: Probable zinc transport system ATP-binding protein AdcC [K09817; EC 7.2.2.20]
* BN419_1412: Cobalt transport protein CbiN [K02009]
* BN419_1411: Cobalt transport protein CbiM [K02007]
* BN419_1413: Cobalt transport protein CbiQ [K02008]
* BN419_1414: Putative ABC transporter ATP-binding protein LMOf2365_1216 [K02006]
* BN419_0702: Biotin transporter BioY2 [K03523]
* BN419_3127: Energy-coupling factor transporter transmembrane protein EcfT 1 [K16785]
* BN419_3091: Energy-coupling factor transporter transmembrane protein EcfT [K16785]
* BN419_3094: Energy-coupling factor transporter ATP-binding protein EcfA 2 [K16786; EC 7.-.-.-]
* BN419_3093: Energy-coupling factor transporter ATP-binding protein EcfA 1 [K16787; EC 7.-.-.-]
* BN419_1196: Uncharacterized ABC transporter ATP-binding protein YfiL [K11050]
* BN419_1289: Teichoic acid translocation permease protein tagG [K09692]
* BN419_1290: Teichoic acids export ATP-binding protein TagH [K09693; EC 7.5.2.4]
* BN419_3066: Putative hemin transport system permease protein hrtB [K09813]
* BN419_2826: Putative hemin transport system permease protein hrtB [K09813]
* BN419_2827: Putative hemin import ATP-binding protein HrtA [K09814; EC 7.6.2.-]
* BN419_3064: Putative hemin import ATP-binding protein HrtA [K09814; EC 7.6.2.-]
* BN419_2552: Bacitracin export permease protein BceB [K11632]
* BN419_2098: Bacitracin export permease protein BceB [K11632]
* BN419_2099: Bacitracin export ATP-binding protein BceA [K11631]
* BN419_2551: Bacitracin export ATP-binding protein BceA [K11631]
* BN419_2975: Cell division protein FtsX [K09811]
* BN419_2976: Cell division ATP-binding protein FtsE [K09812]
* BN419_2695: Undefined function [K16919]
* BN419_3298: Probable ABC transporter permease ytrD [K16919]
* BN419_3299: ABC transporter ATP-binding protein YtrB [K16921]
* BN419_1954: Probable multidrug resistance ABC transporter ATP-binding/permease protein YheI [K18889]
* BN419_1955: Multidrug resistance-like ATP-binding protein MdlA [K18889]
* BN419_0113: Uncharacterized ABC transporter ATP-binding protein YknU [K18889]
* BN419_1953: Putative ABC transporter ATP-binding protein exp8 [K18890]
* BN419_0112: Uncharacterized ABC transporter ATP-binding protein YknV [K18890]
* BN419_3267: Multidrug resistance ABC transporter ATP-binding/permease protein BmrA [K18104; EC 7.6.2.2]
* BN419_3275: Uncharacterized ABC transporter ATP-binding protein YfiB [K18891]
* BN419_3277: Uncharacterized ABC transporter ATP-binding protein TM_0288 [K18892]
* BN419_0711: Uncharacterized ABC transporter ATP-binding protein Mb1304c [K18887]
* BN419_0713: Uncharacterized ABC transporter ATP-binding protein Mb1303c [K18888]
* BN419_3226: ATP-binding/permease protein CydD [K16012]
* BN419_3227: ATP-binding/permease protein CydC [K16013]
